One subsystem of Model Exported from COBRA Toolbox (hongzhonglu/yeast_GEM_multi_omics_analysis), a genome-scale metabolic model of Saccharomyces cerevisiae S288C: 8 reactions and 4 genes.

reaction | equation | compartment | EC | gene rule | PMID
catalase | 2 hydrogen peroxide → 2 H2O + oxygen | cytoplasm | - | CTT1 | -
formate dehydrogenase | formate + NAD → carbon dioxide + NADH | cytoplasm | - | FDH1 | -
oxalate:CoA ligase (AMP-forming) | ATP + coenzyme A + Oxalate ⇌ AMP + diphosphate + Oxalyl-CoA | cytoplasm | - | PCS60 | -
2-phosphoglycolate phosphohydrolase | H2O + 2-phosphoglycolate → phosphate + glycolate | cytoplasm | - | - | -
Glycolate:NAD+ oxidoreductase | NAD + glycolate ⇌ glyoxylate + H+ + NADH | cytoplasm | - | GOR1 | -
3-oxalomalate glyoxylate-lyase (oxaloacetate-forming) | 3-oxalomalate(3-) ⇌ glyoxylate + oxaloacetate | cytoplasm | - | - | -
seed:rxn00681 | coenzyme A + H+ + 2-hydroxyglutarate ⇌ glyoxylate + H2O + propionyl-CoA | cytoplasm | - | - | -
malate/beta-methylmalate synthase | glyoxylate + H2O + propionyl-CoA → coenzyme A + H+ + (2R,3S)-3-methylmalate | cytoplasm | - | - | -

Genes: CTT1, FDH1, PCS60, GOR1

Subsystem: Glyoxylate and dicarboxylate metabolism